One subsystem of 1499681.0 (lanl/friendlyNets), a genome-scale metabolic model of Collinsella sp. MS5: 9 reactions and 12 genes.
The model file names no subsystems; reactions are grouped by the subsystem or pathway that their identifiers have in BiGG, VMH, KEGG or MetaCyc, so a group may be only a fragment of its pathway.

1. 2-dehydro-3-deoxy-D-gluconate-6-phosphate D-glyceraldehyde-3-phosphate-lyase, EC 4.1.2.-, 4.1.2.14
   2-Keto-3-deoxy-6-phosphogluconate ⇌ Pyruvate + Glyceraldehyde3-phosphate  (cytosol)
   Genes: MBU9063476.1

2. sedoheptulose-7-phosphate:D-glyceraldehyde-3-phosphate glyceronetransferase, EC 2.2.1.2
   Sedoheptulose7-phosphate + Glyceraldehyde3-phosphate ⇌ D-fructose-6-phosphate + D-Erythrose4-phosphate  (cytosol)
   Genes: MBU9063699.1 or MBU9063661.1

3. Sedoheptulose-7-phosphate:D-glyceraldehyde-3-phosphate glycolaldehyde transferase, EC 2.2.1.1
   Glyceraldehyde3-phosphate + Sedoheptulose7-phosphate ⇌ ribose-5-phosphate + D-Xylulose5-phosphate  (cytosol)
   Genes: MBU9062770.1 or MBU9063698.1 or MBU9063697.1 or MBU9062769.1

4. D-ribose-5-phosphate aldose-ketose-isomerase, EC 5.3.1.6
   ribose-5-phosphate ⇌ D-Ribulose5-phosphate  (cytosol)
   Genes: MBU9062955.1

5. D-Ribulose-5-phosphate 3-epimerase, EC 5.1.3.1
   D-Ribulose5-phosphate ⇌ D-Xylulose5-phosphate  (cytosol)
   Genes: MBU9063209.1

6. D-Xylulose 5-phosphate D-glyceraldehyde-3-phosphate-lyase (adding phosphate; acetyl-phosphate-forming), EC 4.1.2.22, 4.1.2.9
   Phosphate + D-Xylulose5-phosphate → H2O + Glyceraldehyde3-phosphate + Acetylphosphate  (cytosol)
   Genes: MBU9063809.1

7. ATP:D-ribose-5-phosphate diphosphotransferase, EC 2.7.6.1
   ATP + ribose-5-phosphate ⇌ AMP + H+ + PRPP  (cytosol)
   Genes: MBU9062503.1

8. ATP:D-ribose 5-phosphotransferase, EC 2.7.1.15
   ATP + D-Ribose → ADP + H+ + ribose-5-phosphate  (cytosol)
   Genes: MBU9062469.1

9. Deoxyribokinase, EC 2.7.1.15
   deoxyribose-5-phosphate + ADP + H+ ⇌ Thyminose + ATP  (cytosol)
   Genes: MBU9062469.1

Genes: MBU9063476.1, MBU9062955.1, MBU9062469.1, MBU9063209.1, MBU9063699.1, MBU9063661.1, MBU9062503.1, MBU9063809.1, MBU9062770.1, MBU9063698.1, MBU9063697.1, MBU9062769.1

Subsystem: Pentose phosphate pathway